One subsystem of Recon2.v04 (opencobra/cobratoolbox), a genome-scale metabolic model of Homo sapiens: 76 reactions and 43 genes.

- (2R,3S,4R,5R)-5-(6-amino-9H-purin-9-yl)-4-hydroxy-2-({[(sulfonatooxy)phosphinato]oxy}methyl)oxolan-3-yl phosphate + 17beta-hydroxy-5alpha-androstan-3-one -> H+ + adenosine 3',5'-bismonophosphate(4-) + 5alpha-Dihydrotestosterone sulfate in the cytosol. 5alpha-Dihydrotestosterone sulfotransferase (EC 2.8.2.2), encoded by (SULT2A1) or (SULT1A3). PMID 1588921, 16399349.
- H+ + NADPH + cortisone <-> NADP+ + cortisol in the endoplasmic reticulum. 11-beta-hydroxysteroid dehydrogenase type 1 (EC 1.1.1.146), encoded by (HSD11B1) or (HSD11B1). PMID 11673786, 15466942, 7859916.
- H+ + NADH + cortisone <-> NAD+ + cortisol in the endoplasmic reticulum. 11-beta-hydroxysteroid dehydrogenase type 2 (EC 1.1.1.146), encoded by HSD11B2. PMID 11673786, 15466942, 7859916.
- H+ + NADPH + cortisol -> acetaldehyde + H2O + NADP+ + 11beta-Hydroxyandrost-4-ene-3,17-dione in the endoplasmic reticulum. RE2768, encoded by CYP17A1. PMID 10049998.
- H+ + NADPH + 2 O2 + cholesterol -> 2 H2O + NADP+ + 4-methylpentanal + pregnenolone in the mitochondrion. Cytochrome P450 11A1, mitochondrial [Precursor] (EC 1.14.15.67), encoded by CYP11A1. PMID 16232916. reaction sequence mx steps, grouped into single reaction uses adrenal ferredoxin NJ
- 11-deoxycorticosterone + H+ + NADPH + O2 -> H2O + NADP+ + corticosterone in the mitochondrion. Steroid 11-beta-hydroxylase (EC 1.14.15.4), encoded by CYP11B1. PMID 1741400. Characterization of cyp11b1 activity in transfected cos-7 cells using 11-deoxycorticosterone (DOC) as substrate and corticosterone formation quantifed by HPLC
- 11-deoxycortisol + H+ + NADPH + O2 -> H2O + NADP+ + cortisol in the mitochondrion. Steroid 11-beta-hydroxylase (EC 1.14.15.4), encoded by CYP11B1. PMID 15755848, 1741400. both PMID's refer to enzymatic data being characterised in transfected (with human cyp11b1) cos-7 cells for the conversion of  11-deoxycortisol to cortisol
- H+ + 2 NADPH + O2 + cortisol -> 2 H2O + 2 NADP+ + acetate + 11beta-Hydroxyandrost-4-ene-3,17-dione in the mitochondrion. RE2768, encoded by CYP17A1. PMID 10049998.
- 11-deoxycorticosterone + H+ + NADPH + 2 O2 -> 2 H2O + NADP+ + aldosterone in the mitochondrion. Steroid 11-beta-hydroxylase (EC 1.14.15.4), encoded by CYP11B2. PMID 1741400. Characterization of cyp11b1 activity in transfected cos-7 cells using 11-deoxycorticosterone (DOC) as substrate and quantifying aldosterone production by HPLC
- H2O + 3beta-hydroxyandrost-5-en-17-one 3-sulfate(1-) -> H+ + 3beta-hydroxyandrost-5-en-17-one + sulfate in the endoplasmic reticulum. Steryl-sulfatase (EC 3.1.6.2), encoded by STS. PMID 2668275, 6957717.
- NAD+ + 3beta-hydroxyandrost-5-en-17-one -> H+ + NADH + androst-4-ene-3,17-dione in the endoplasmic reticulum. 3 beta-hydroxysteroid dehydrogenase/delta 5-->4-isomerase type I (EC 5.3.3.1), encoded by HSD3B2. PMID 12832414. kinetic studies done with recombinant human cDNA transfected into baculovirus
- H+ + NADH + androst-4-ene-3,17-dione -> NAD+ + testosterone in the endoplasmic reticulum. 17-beta-hydroxysteroid dehydrogenase (EC 1.1.1.62), encoded by HSD17B2. PMID 8099587. microsomal NAD as cofactor HSD type 2 recheck/confirm comparmentalization - type 1: cytosol, types 2,3: microsomes NJ
- 2 O2 + NADPH + testosterone -> 2 H2O + NADP+ + Estradiol c + Formate in the endoplasmic reticulum. aromatase (EC 1.14.14.1), encoded by (CYP19A1) or (CYP19A1). PMID 2208160. human aromatase cDNA transfected cell lines used and kinetic properties described with tritiated androstenedione as substrate
- O2 + H+ + NADPH + Estradiol c -> H2O + NADP+ + 4,17 dihydroxy estradiol in the endoplasmic reticulum. cytochrome P450 1B1 (EC 1.14.14.1), encoded by (CYP1B1) or (CYP3A4). PMID 15579107, 8910454. _4 hydroxylation of 17 beta estradiol NJ
- Estradiol c + UDP-D-glucuronate -> 17beta-estradiol 3-glucosiduronic acid + UDP in the endoplasmic reticulum. UDP-glucuronosyltransferase 1-10 precursor, microsomal (EC 2.4.1.17), encoded by (UGT1A10) or (UGT1A8). PMID 15117964, 9295054.
- O2 + H+ + NADPH + testosterone -> H2O + NADP+ + w hydroxy testosterone in the endoplasmic reticulum. cytochrome p450 P450 3A43 (EC 1.14.14.1), encoded by (CYP3A43) or (CYP3A43) or (CYP3A43). PMID 15579107. omega hydroxylation of testosterone NJ
- O2 + H+ + NADPH + testosterone -> 6 beta hydroxy testosterone + H2O + NADP+ in the endoplasmic reticulum. cytochrome p450 P450 3A7, encoded by CYP3A7. PMID 15579107, 2722762. _3 beta hydroxylation of testosterone NJ
- H+ + NADPH + testosterone -> 17beta-hydroxy-5alpha-androstan-3-one + NADP+ in the endoplasmic reticulum. 3-oxo-5-alpha-steroid 4-dehydrogenase (EC 1.3.99.5), encoded by (SRD5A2) or (SRD5A1). PMID 2339109. there are actually two types, but the difference between them lies in optimal pH function - grouped as one reaction at his point to eliminate redundancy. NADP known to be cofactor NJ. human 5alpha-HSD activity determined in transfected COS cells using C-14 labelled testosterone as substrate
- 17beta-hydroxy-5alpha-androstan-3-one + UDP-D-glucuronate -> 5alpha-Dihydrotestosterone glucuronide + UDP in the endoplasmic reticulum. UDP-glucuronosyltransferase 1-10 precursor, microsomal (EC 2.4.1.17), encoded by UGT2B28. PMID 11300766.
- testosterone + UDP-D-glucuronate -> UDP + testosterone 3-glucosiduronic acid in the endoplasmic reticulum. UDP-glucuronosyltransferase 1-10 precursor, microsomal (EC 2.4.1.17), encoded by (UGT1A10) or (UGT2B28) or (UGT1A8). PMID 11300766, 15117964, 9295054.
- 2 O2 + NADPH + androst-4-ene-3,17-dione -> 2 H2O + NADP+ + Estrone cytosol + Formate in the endoplasmic reticulum. aromatase (EC 1.14.14.1), encoded by (CYP19A1) or (CYP19A1). PMID 16322257. Kinetic parameters determined for wild type aromatase and allozymes with tritiated androstenedione as substrate
- H+ + NADPH + Estrone cytosol -> NADP+ + Estradiol c in the endoplasmic reticulum. testicular 17-beta-hydroxysteroid dehydrogenase (EC 1.1.1.62), encoded by HSD17B7. PMID 12732193. Recombinant cDNA from human granulosa cells were purified and used in an enzyme assay, Km and Kcat values quantified
- H+ + NADH + Estrone cytosol -> NAD+ + Estradiol c in the endoplasmic reticulum. 17-beta-hydroxysteroid dehydrogenase (EC 1.1.1.62), encoded by HSD17B2. PMID 8099587. microsomal NAD as cofactor HSD type 2 recheck/confirm comparmentalization - type 1: cytosol, types 2,3: microsomes NJ
- Estrone cytosol + UDP-D-glucuronate -> estrone 3-glucosiduronic acid + UDP in the endoplasmic reticulum. UDP-glucuronosyltransferase 1-10 precursor, microsomal (EC 2.4.1.17), encoded by (UGT1A10) or (UGT1A8). PMID 15117964, 9295054.
- H+ + NADPH + androst-4-ene-3,17-dione -> NADP+ + 5alpha-androstane-3,17-dione in the endoplasmic reticulum. 3-oxo-5-alpha-steroid 4-dehydrogenase (EC 1.3.99.5), encoded by (SRD5A1) or (SRD5A2). PMID 14643063. see PMID: 14643063 there are actually two types, but the difference between them lies in optimal pH function - grouped as one reaction at his point to eliminate redundancy. NADP known to be cofactor NJ
- H+ + NADH + 5alpha-androstane-3,17-dione <-> androsterone + NAD+ in the endoplasmic reticulum. 3 alpha-hydroxysteroid dehydrogenase (type 3) (EC 1.1.1.225), encoded by AKR1C4. PMID 14643063, 7650035. Microsomal rxn see PMID: 14643063 substrate specificity still not clear (nad vs nadp) NJ
- 1.5 O2 + androsterone + H+ + NADPH -> 2 H2O + NADP+ + 16alpha-hydroxydehydroepiandrosterone in the endoplasmic reticulum. 17-beta-hydroxysteroid dehydrogenase (type 7) (EC 1.1.1.62), encoded by HSD17B7. PMID 14643063. see PMID: 14643063 inferred use of O2 for oxidation - biochemical details have not yet been experimentally elucidated NJ
- H+ + NADH + 16alpha-hydroxydehydroepiandrosterone -> H2O + NAD+ + 5alpha-androstane-3,17-dione in the endoplasmic reticulum. 3 beta-hydroxysteroid dehydrogenase type 1, encoded by HSD3B2. PMID 11384872, 14643063. see PMID: 14643063 specific cofactors/etc have not yet been determined - largely inferred NJ
- H+ + NADPH + 5alpha-androstane-3,17-dione <-> androsterone + NADP+ in the endoplasmic reticulum. 3 alpha-hydroxysteroid dehydrogenase (type 3) (EC 1.1.1.225), encoded by AKR1C4. PMID 14643063, 7650035. Microsomal rxn see PMID: 14643063 substrate specificity still not clear (nad vs nadp) NJ
- androsterone + UDP-D-glucuronate -> androsterone 3-glucosiduronic acid + UDP in the endoplasmic reticulum. UDP-glucuronosyltransferase 1-10 precursor, microsomal (EC 2.4.1.17), encoded by (UGT2B7) or (UGT1A10) or (UGT2B28) or (UGT1A8) or (UGT2B17). PMID 11300766, 14643063, 15117964, 9295054.
- H+ + NADPH + 16alpha-hydroxydehydroepiandrosterone -> H2O + NADP+ + 5alpha-androstane-3,17-dione in the endoplasmic reticulum. 3 beta-hydroxysteroid dehydrogenase type 1, encoded by HSD3B2. PMID 11384872, 14643063. see PMID: 14643063 specific cofactors/etc have not yet been determined - largely inferred NJ
- H+ + NADPH + androst-4-ene-3,17-dione -> NADP+ + testosterone in the endoplasmic reticulum. testicular 17-beta-hydroxysteroid dehydrogenase (EC 1.1.1.62), encoded by HSD17B3. PMID 12429500. Human kidney cell line used and Km/Vmax quantified
- H2O + 17alpha-hydroxypregnenolone sulfate <-> H+ + 17alpha-hydroxypregnenolone + sulfate in the endoplasmic reticulum. RE1099 (EC 3.1.6.2), encoded by STS. PMID 10049998, 1606923.
- NAD+ + 17alpha-hydroxypregnenolone -> H+ + NADH + 17alpha-hydroxyprogesterone in the endoplasmic reticulum. 3 beta-hydroxysteroid dehydrogenase/delta 5-->4-isomerase type I (EC 5.3.3.1), encoded by HSD3B2. PMID 12205101. Human 3betaHSD type1 recombinantly expressed in baculovirus, kinetic parameters determined using 17alpha-hydroxypregnenolone as substrate and isomerase activity quantified with dehydroepiandrosterone as substrate
- 0.5 O2 + H+ + NADPH + 17alpha-hydroxyprogesterone -> acetaldehyde + H2O + NADP+ + androst-4-ene-3,17-dione in the endoplasmic reticulum. Cytochrome P450 17A1 (EC 1.14.99.9), encoded by CYP17A1. PMID 12915666. ER noted in locuslink ref - RETURN AND CHECK AFTER DEEPER LIT SEARCH NJ. Kinetic parameters quantified using microsomal proteins from fetal testicular tissue with tritiated hydroxy-progesterone as substrate
- O2 + H+ + NADPH + 17alpha-hydroxyprogesterone -> 11-deoxycortisol + H2O + NADP+ in the endoplasmic reticulum. Steroid 21-hydroxylase (EC 1.14.99.10), encoded by CYP21A2. PMID 16541276, 18381579, 18381580. aka CYP21B NJ. human cyp21a2 kinetic activity characterised in transfected cos-1 cells with tritiated hydroxy-progesterone and progesterone as substrates
- O2 + NADPH + 17alpha-hydroxyprogesterone -> H2O + NADP+ + androst-4-ene-3,17-dione + acetate in the endoplasmic reticulum. RE1096, encoded by CYP17A1. PMID 10049998, 7578007.
- 0.5 O2 + H+ + NADPH + 17alpha-hydroxypregnenolone -> acetaldehyde + H2O + NADP+ + 3beta-hydroxyandrost-5-en-17-one in the endoplasmic reticulum. Cytochrome P450 17A1 (EC 1.14.99.9), encoded by CYP17A1. PMID 12915666, 7893148. ER noted in locuslink ref - RETURN AND CHECK AFTER DEEPER LIT SEARCH NJ. PMID_12915666 quantifies kinetic parameters using microsomal proteins from fetal testicular tissue with tritiated hydroxy-pregnenolone as substrate
- O2 + NADPH + 17alpha-hydroxypregnenolone -> H2O + NADP+ + 3beta-hydroxyandrost-5-en-17-one + acetate in the endoplasmic reticulum. RE1134, encoded by CYP17A1. PMID 10049998, 7578007.
- H2O + cholesterol sulfate <-> H+ + cholesterol + sulfate in the endoplasmic reticulum. RE1100 (EC 3.1.6.2), encoded by STS. PMID 10049998, 1606923.
- H2O + pregnenolone sulfate <-> H+ + pregnenolone + sulfate in the endoplasmic reticulum. RE1135 (EC 3.1.6.2), encoded by STS. PMID 10049998, 1606923.
- NAD+ + pregnenolone -> H+ + NADH + progesterone in the endoplasmic reticulum. 3 beta-hydroxysteroid dehydrogenase/delta 5-->4-isomerase type I (EC 5.3.3.1), encoded by HSD3B2. PMID 16023337. progesterone prduction measured after the incubation of human granulosa cells with pregnenolone
- O2 + H+ + NADPH + progesterone -> H2O + NADP+ + 17alpha-hydroxyprogesterone in the endoplasmic reticulum. Cytochrome P450 17A1 (EC 1.14.99.9), encoded by CYP17A1. PMID 7893148. ER inferred from lit ref  - RETURN AND CHECK AFTER DEEPER LIT SEARCH NJ. Kinetic studies conducted with recombinant e.coli transfected with human p450c17 with progesterone used as substrate and 17alpha-hydroxyprogesterone formation quantified
- O2 + H+ + NADPH + progesterone -> 11-deoxycorticosterone + H2O + NADP+ in the endoplasmic reticulum. Steroid 21-hydroxylase (EC 1.14.99.10), encoded by CYP21A2. PMID 16541276, 18381579, 18381580. aka CYP21B NJ. human cyp21a2 kinetic activity characterised in transfected cos-1 cells with tritiated hydroxy-progesterone and progesterone as substrates
- O2 + H+ + NADPH + pregnenolone -> H2O + NADP+ + 17alpha-hydroxypregnenolone in the endoplasmic reticulum. Cytochrome P450 17A1 (EC 1.14.99.9), encoded by CYP17A1. PMID 7893148. cytosolic by default - RETURN AND CHECK AFTER DEEPER LIT SEARCH NJ. Kinetic studies conducted with recombinant e.coli transfected with human p450c17 with pregnenolone as substrate
- H2O + estrone 3-sulfate(1-) -> H+ + Estrone cytosol + sulfate in the endoplasmic reticulum. Steryl-sulfatase (EC 3.1.6.2), encoded by STS. PMID 2668275, 6957717.
- (2R,3S,4R,5R)-5-(6-amino-9H-purin-9-yl)-4-hydroxy-2-({[(sulfonatooxy)phosphinato]oxy}methyl)oxolan-3-yl phosphate + testosterone -> H+ + adenosine 3',5'-bismonophosphate(4-) + testosterone sulfate in the cytosol. testosterone sulfotransferase (EC 2.8.2.2), encoded by (SULT2A1) or (SULT2A1) or (SULT1A3). PMID 1588921, 16399349.
- bilirubin(2-) + 2 H+ + UDP-D-glucuronate <-> mono(glucosyluronic acid)bilirubin(2-) + UDP in the endoplasmic reticulum. UDP-glucuronosyltransferase 1-10 precursor, microsomal (EC 2.4.1.17), encoded by UGT1A8. PMID 7945246. bil is taken up by cell - made reversible (actual measurements of deltaG/reversibility not described in literature currently) NJ. rate of estradiol (alpha and beta) glucuronidation by human bilirubin UGT quantified
- bilirubin(2-) + 2 UDP-D-glucuronate -> bis(beta-glucosyluronate)bilirubin + 2 UDP in the endoplasmic reticulum. UDP-glucuronosyltransferase 1-10 precursor, microsomal (EC 2.4.1.17), encoded by (UGT1A10) or (UGT1A8) or (UGT1A6) or (UGT1A5) or (UGT1A9) or (UGT1A1) or (UGT1A3) or (UGT1A7) or (UGT1A4). PMID 15117964, 9295054.
- UDP-D-glucuronate + 3alpha-hydroxy-5beta-androstan-17-one -> 3alpha-hydroxy-5beta-androstan-17-one 3-glucosiduronic acid + UDP in the endoplasmic reticulum. UDP-glucuronosyltransferase 1-10 precursor, microsomal (EC 2.4.1.17), encoded by (UGT1A10) or (UGT1A8). PMID 15117964, 9295054.
- Estriol c + UDP-D-glucuronate -> 16-Glucuronide-estriol + UDP in the endoplasmic reticulum. UDP-glucuronosyltransferase 1-10 precursor, microsomal (EC 2.4.1.17), encoded by (UGT2B4) or (UGT1A10) or (UGT2B28) or (UGT1A8). PMID 11300766, 15117964, 8333863, 9295054.
- NADPH + O2 + 17alpha-hydroxyprogesterone -> H2O + NADP+ + acetate + androst-4-ene-3,17-dione in the mitochondrion. RE1096, encoded by CYP17A1. PMID 10049998, 7578007.
- H2O + 17alpha-hydroxypregnenolone sulfate <-> H+ + sulfate + 17alpha-hydroxypregnenolone in the cytosol. RE1099 (EC 3.1.6.2), encoded by STS. PMID 10049998, 1606923.
- NAD+ + 17alpha-hydroxypregnenolone -> H+ + NADH + 17alpha-hydroxyprogesterone in the cytosol. 3 beta-hydroxysteroid dehydrogenase/delta 5-->4-isomerase type I (EC 5.3.3.1), encoded by HSD3B1. PMID 12205101. Human 3betaHSD type1 recombinantly expressed in baculovirus, kinetic parameters determined using 17alpha-hydroxypregnenolone as substrate and isomerase activity quantified with dehydroepiandrosterone as substrate
- O2 + NADPH + 17alpha-hydroxyprogesterone -> H2O + NADP+ + acetate + androst-4-ene-3,17-dione in the cytosol. RE1096, no gene assigned. PMID 10049998, 7578007.
- NADP+ + testosterone <-> H+ + NADPH + androst-4-ene-3,17-dione in the cytosol. RE2766 (EC 1.1.1.62), encoded by RDH8. PMID 10049998.
- O2 + NADPH + 17alpha-hydroxypregnenolone -> H2O + NADP+ + acetate + 3beta-hydroxyandrost-5-en-17-one in the cytosol. RE1134, no gene assigned. PMID 10049998, 7578007.
- (2R,3S,4R,5R)-5-(6-amino-9H-purin-9-yl)-4-hydroxy-2-({[(sulfonatooxy)phosphinato]oxy}methyl)oxolan-3-yl phosphate + 3beta-hydroxyandrost-5-en-17-one -> H+ + adenosine 3',5'-bismonophosphate(4-) + 3beta-hydroxyandrost-5-en-17-one 3-sulfate(1-) in the cytosol. Dehydroepiandrosterone sulfotransferase (EC 2.8.2.2), encoded by (SULT1E1) or (SULT2A1) or (SULT1A3). PMID 11535246, 1588921.
- H2O + 3beta-hydroxyandrost-5-en-17-one 3-sulfate(1-) -> H+ + 3beta-hydroxyandrost-5-en-17-one + sulfate in the cytosol. Steryl-sulfatase (EC 3.1.6.2), encoded by STS. PMID 2668275, 6957717.
- H2O + cholesterol sulfate <-> H+ + cholesterol + sulfate in the cytosol. RE1100 (EC 3.1.6.2), encoded by STS. PMID 10049998, 1606923.
- (2R,3S,4R,5R)-5-(6-amino-9H-purin-9-yl)-4-hydroxy-2-({[(sulfonatooxy)phosphinato]oxy}methyl)oxolan-3-yl phosphate + cholesterol -> H+ + adenosine 3',5'-bismonophosphate(4-) + cholesterol sulfate in the cytosol. steroid sulfotransferase (EC 2.8.2.2), encoded by (SULT2B1) or (SULT1A3). PMID 12145317, 9799594.
- H2O + pregnenolone sulfate <-> H+ + sulfate + pregnenolone in the cytosol. RE1135 (EC 3.1.6.2), encoded by STS. PMID 10049998, 1606923.
- NAD+ + pregnenolone -> H+ + NADH + progesterone in the cytosol. 3 beta-hydroxysteroid dehydrogenase/delta 5-->4-isomerase type I (EC 5.3.3.1), encoded by HSD3B1. PMID 16023337. progesterone prduction measured after the incubation of human granulosa cells with pregnenolone
- H+ + NADPH + progesterone -> NADP+ + (20S)-20-hydroxypregn-4-en-3-one in the cytosol. aldo-keto reductase family 1, member C1 (chlordecone reductase; 3-alpha hydroxysteroid dehydrogenase, type I; dihydrodiol dehydrogenase 4) (EC 1.3.1.20), encoded by AKR1C1. PMID 8486699.
- (2R,3S,4R,5R)-5-(6-amino-9H-purin-9-yl)-4-hydroxy-2-({[(sulfonatooxy)phosphinato]oxy}methyl)oxolan-3-yl phosphate + pregnenolone -> H+ + adenosine 3',5'-bismonophosphate(4-) + pregnenolone sulfate in the cytosol. steroid sulfotransferase (EC 2.8.2.2), encoded by (SULT2A1) or (SULT2B1) or (SULT1A3). PMID 12145317, 9799594.
- H2O + 17alpha-hydroxypregnenolone sulfate <-> H+ + sulfate + 17alpha-hydroxypregnenolone in the Golgi apparatus. RE1099 (EC 3.1.6.2), encoded by STS. PMID 10049998, 1606923.
- H2O + cholesterol sulfate <-> H+ + cholesterol + sulfate in the Golgi apparatus. RE1100 (EC 3.1.6.2), encoded by STS. PMID 10049998, 1606923. IT - fixed proton
- H2O + pregnenolone sulfate <-> H+ + sulfate + pregnenolone in the Golgi apparatus. RE1135 (EC 3.1.6.2), encoded by STS. PMID 10049998, 1606923. IT - fixed proton
- H2O + 17alpha-hydroxypregnenolone sulfate <-> H+ + sulfate + 17alpha-hydroxypregnenolone in the lysosome. RE1099 (EC 3.1.6.2), encoded by STS. PMID 10049998, 1606923.
- H2O + cholesterol sulfate <-> H+ + sulfate + cholesterol in the lysosome. RE1100 (EC 3.1.6.2), encoded by STS. PMID 10049998, 1606923. IT - fixed proton
- H2O + pregnenolone sulfate <-> H+ + sulfate + pregnenolone in the lysosome. RE1135 (EC 3.1.6.2), encoded by STS. PMID 10049998, 1606923. IT - fixed proton
- NADPH + O2 + 17alpha-hydroxypregnenolone -> H2O + NADP+ + acetate + 3beta-hydroxyandrost-5-en-17-one in the mitochondrion. RE1134, encoded by CYP17A1. PMID 10049998, 7578007.
- O2 + H+ + 2 NADPH + cortisol -> 2 H2O + 2 NADP+ + acetate + 11beta-Hydroxyandrost-4-ene-3,17-dione in the cytosol. RE2768, no gene assigned. PMID 10049998.
- (2R,3S,4R,5R)-5-(6-amino-9H-purin-9-yl)-4-hydroxy-2-({[(sulfonatooxy)phosphinato]oxy}methyl)oxolan-3-yl phosphate + Estrone cytosol -> H+ + adenosine 3',5'-bismonophosphate(4-) + estrone 3-sulfate(1-) in the cytosol. Estrogen sulfotransferase (EC 2.8.2.4), encoded by (SULT1E1) or (SULT1A1) or (SULT1A1) or (SULT1A1) or (SULT1A1) or (SULT1A1) or (SULT1A3). PMID 11535246, 8185618.
- H2O + estrone 3-sulfate(1-) -> H+ + Estrone cytosol + sulfate in the cytosol. Steryl-sulfatase (EC 3.1.6.2), encoded by STS. PMID 2668275, 6957717.
- H+ + NADPH + Estrone cytosol <-> NADP+ + Estradiol c in the cytosol. testicular 17-beta-hydroxysteroid dehydrogenase (EC 1.1.1.62), encoded by (HSD17B1) or (HSD17B8). PMID 12943747. direct enzymatic rates quantified in human brain tissue

Subsystem: Steroid metabolism